Glutamate metabolism in Bifidobacterium longum longum BBMN68
Subsystem of AGORA2 Bifidobacterium longum longum BBMN68, a genome-scale metabolic model of Bifidobacterium longum longum BBMN68, version 2.01. It holds 8 reactions and 9 genes.

reaction | equation | compartment | EC | gene rule | PMID
GLUR: glutamate racemase | D-Glutamate <=> L-glutamate | cytosol | 5.1.1.3 | 890402.3.139.peg | -
ALATA_L: L-Alanine Transaminase | 2-Oxoglutarate + L-alanine <=> L-glutamate + Pyruvate | cytosol | 2.6.1.2 | 890402.3.418.peg | -
GLNS: Glutamine Synthetase | ATP + L-glutamate + Ammonium => ADP + L-glutamine + H+ + phosphate | cytosol | 6.3.1.2 | 890402.3.197_18.peg or 890402.3.850_18.peg | -
GLUOX: L-Glutamate:NADP+ oxidoreductase (transaminating) | 2 L-glutamate + NADP+ <=> 2-Oxoglutarate + L-glutamine + H+ + NADPH | cytosol | 1.4.1.13 | 890402.8.peg.589 and 890402.8.peg.590 | -
GLUDy: glutamate dehydrogenase (NADP) | L-glutamate + H2O + NADP+ <=> 2-Oxoglutarate + H+ + NADPH + Ammonium | cytosol | 1.4.1.4 | 890402.3.1406_8.peg | -
GLUSx: glutamate synthase (NADH2) | 2-Oxoglutarate + L-glutamine + H+ + NADH => 2 L-glutamate + NAD+ | cytosol | 1.4.1.13 | 890402.3.586_2.peg or 890402.3.587_1.peg | -
GLUDC: Glutamate Decarboxylase | L-glutamate + H+ => 4-Aminobutanoate + CO2 | cytosol | 4.1.1.15 | - | -
GLUSy: glutamate synthase (NADPH) | 2-Oxoglutarate + L-glutamine + H+ + NADPH => 2 L-glutamate + NADP+ | cytosol | 1.4.1.13 | 890402.8.peg.589 and 890402.8.peg.590 | -